One subsystem of AGORA2 Staphylococcus aureus M1199, a genome-scale metabolic model of Staphylococcus aureus M1199, version 2.01: 8 reactions and 8 genes.

1. L-alanine dehydrogenase, EC 1.4.1.1
   L-alanine + H2O + NAD+ → H+ + NADH + Ammonium + Pyruvate  (cytosol)
   Genes: 1158475.3.48.peg or 1158475.3.2495.peg

2. Alanine Racemase, EC 5.1.1.1
   L-alanine ⇌ D-alanine  (cytosol)
   Genes: 1158475.3.386.peg
   Rhea 20252; KEGG R00401; MetaNetX MNXR95693

3. D-alanine--D-alanine ligase (EC 6.3.2.4)
   2 D-alanine + ATP → ADP + D-Alanyl-D-alanine + H+ + phosphate  (cytosol)
   MetaNetX MNXR614

4. Argininosuccinate Lyase, EC 4.3.2.1
   N(omega)-(L-Arginino)succinate ⇌ L-arginine + Fumarate  (cytosol)
   Genes: 1158475.3.1992_26.peg or 1158475.3.243_25.peg
   Rhea 24023; KEGG R01086; MetaNetX MNXR95948

5. Argininosuccinate Synthase, EC 6.3.4.5
   L-aspartate + ATP + L-citrulline → AMP + N(omega)-(L-Arginino)succinate + H+ + Diphosphate  (cytosol)
   Genes: 1158475.3.1993_23.peg
   Rhea 10935; KEGG R01954; MetaNetX MNXR95949

6. Asparagine Synthase (Glutamine-Hydrolysing), EC 6.3.5.4
   L-aspartate + ATP + L-glutamine + H2O → AMP + L-asparagine + L-glutamate + H+ + Diphosphate  (cytosol)
   Rhea 12231; KEGG R00578; MetaNetX MNXR96059

7. L-Asparagine Amidohydrolase / Cyanoamino Acid Metabolism / Nitrogen Metabolism Ec:3.5.1.1 Ec:3.5.1.38
   L-asparagine + H2O → L-aspartate + Ammonium  (cytosol)
   Genes: 1158475.3.2533_15.peg
   MetaNetX MNXR81754

8. Aspartate Transaminase, EC 2.6.1.1
   2-Oxoglutarate + L-aspartate ⇌ L-glutamate + Oxaloacetate  (cytosol)
   Genes: 1158475.3.272.peg
   Rhea 21827; KEGG R00355; MetaNetX MNXR96079

Genes: 1158475.3.48.peg, 1158475.3.2495.peg, 1158475.3.386.peg, 1158475.3.1992_26.peg, 1158475.3.243_25.peg, 1158475.3.1993_23.peg, 1158475.3.272.peg, 1158475.3.2533_15.peg

Subsystem: Alanine and aspartate metabolism